Organism: Mus musculus
Category: Metabolic

Description
A triglyceride (TG, triacylglycerol, TAG, or triacylglyceride) is an ester derived from glycerol and three fatty acids. Triglycerides are the main constituents of body fat in humans and other animals, as well as vegetable fat. They are also present in the blood to enable the bidirectional transference of adipose fat and blood glucose from the liver, and are a major component of human skin oils (Wikipedia). De novo biosynthesis of triglycerides is also known as the phosphatidic acid pathway, and it is mainly associated with the liver and adipose tissue. All membrane-localized enzymes are coloured dark green in the image. First, dihydroxyacetone phosphate (or glycerone phosphate) from glycolysis is used by the cytosolic enzyme glycerol-3-phosphate dehydrogenase [NAD(+)] to synthesize sn-glycerol 3-phosphate. Second, the mitochondrial outer membrane enzyme glycerol-3-phosphate acyltransferase esterifies an acyl-group to the sn-1 position of sn-glycerol 3-phosphate to form 1-acyl-sn-glycerol 3-phosphate (lysophosphatidic acid or LPA). The next three steps are localized to the endoplasmic reticulum membrane. The enzyme 1-acyl-sn-glycerol-3-phosphate acyltransferase converts LPA into phosphatidic acid (1,2-diacyl-sn-glycerol 3-phosphate) by esterifying an acyl-group to the sn-2 position of the glycerol backbone. Next, magnesium-dependent phosphatidate phosphatase catalyzes the conversion of phosphatidic acid into diacylglycerol. Last, the enzyme diacylglycerol O-acyltransferase synthesizes triacylglycerol from diacylglycerol and a fatty acyl-CoA.

Reactions
1. NADH + Dihydroxyacetone phosphate + Hydrogen Ion => NAD + Glycerol 3-phosphate; catalyst: Glycerol-3-phosphate dehydrogenase [NAD(+)], cytoplasmic (Gpd1)
2. Glycerol 3-phosphate + cis-Vaccenoyl-CoA => Coenzyme A + LPA(18:1(11Z)/0:0); catalyst: Glycerol-3-phosphate acyltransferase 1, mitochondrial (Gpam)
3. Transport: LPA(18:1(11Z)/0:0) [Mitochondrial Outer Membrane] => LPA(18:1(11Z)/0:0) [Endoplasmic Reticulum Membrane]
4. Adrenoyl-CoA + LPA(18:1(11Z)/0:0) => Coenzyme A + PA(18:1(11Z)/22:4(7Z,10Z,13Z,16Z)); catalyst: 1-acyl-sn-glycerol-3-phosphate acyltransferase beta (Agpat2)
5. Water + PA(18:1(11Z)/22:4(7Z,10Z,13Z,16Z)) => DG(18:1(11Z)/22:4(7Z,10Z,13Z,16Z)/0:0) + Phosphate; catalyst: Phosphatidate phosphatase LPIN1 (Lpin1)
6. DG(18:1(11Z)/22:4(7Z,10Z,13Z,16Z)/0:0) + Nervonoyl-CoA => Coenzyme A + TG(18:1(11Z)/22:4(7Z,10Z,13Z,16Z)/24:1(15Z)); catalyst: Diacylglycerol O-acyltransferase 1 (Dgat1)

Linked pathways
Glycolysis via Dihydroxyacetone phosphate

Proteins
Diacylglycerol O-acyltransferase 1 (Dgat1, Q9Z2A7); Glycerol-3-phosphate acyltransferase 1, mitochondrial (Gpam, Q61586); Phosphatidate phosphatase LPIN1 (Lpin1, Q91ZP3); 1-acyl-sn-glycerol-3-phosphate acyltransferase beta (Agpat2, Q8K3K7); Glycerol-3-phosphate dehydrogenase [NAD(+)], cytoplasmic (Gpd1, P13707)

Metabolites
Adrenoyl-CoA; Coenzyme A; DG(18:1(11Z)/22:4(7Z,10Z,13Z,16Z)/0:0); Dihydroxyacetone phosphate; Glycerol 3-phosphate; Hydrogen Ion; LPA(18:1(11Z)/0:0); NAD; NADH; Nervonoyl-CoA; PA(18:1(11Z)/22:4(7Z,10Z,13Z,16Z)); Phosphate; TG(18:1(11Z)/22:4(7Z,10Z,13Z,16Z)/24:1(15Z)); Water; cis-Vaccenoyl-CoA

Pathway: De Novo Triacylglycerol Biosynthesis TG(18:1(11Z)/22:4(7Z,10Z,13Z,16Z)/24:1(15Z)) (SMP0066357, PW067367)